One subsystem of Lactobacillus plantarum strain B21 (Tjmoutinho/Lactobacillus), a genome-scale metabolic model of Lactiplantibacillus plantarum: 3 reactions and 2 genes.
The model file names no subsystems; reactions are grouped by the subsystem or pathway that their identifiers have in BiGG, VMH, KEGG or MetaCyc, so a group may be only a fragment of its pathway.

- H2O + Inositol 1-phosphate => Phosphate + L-Inositol in the cytosol. 1D-myo-Inositol 1-phosphate phosphohydrolase (EC 3.1.3.25), encoded by 1590_._144_._peg_._1898.
- H2O + Inositol 4-phosphate => Phosphate + L-Inositol in the cytosol. 1D-myo-Inositol 4-phosphate phosphohydrolase (EC 3.1.3.25), encoded by 1590_._144_._peg_._1898.
- 2-Inosose => H2O + DKDI in the cytosol. 2,4,6/3,5-Pentahydroxycyclohexanone hydro-lyase (EC 4.2.1.44), encoded by 1590_._144_._peg_._3107.

Subsystem: Inositol phosphate metabolism